Cysteine and methionine metabolism in an organism or community that the file does not name
Subsystem of model_pulcherrima_curado_C4a_todas (saranicolesousa/S4WC), a genome-scale metabolic model of an organism or community that the file does not name. It holds 20 reactions and 21 genes.
The model file names no subsystems; reactions are grouped by the subsystem or pathway that their identifiers have in BiGG, VMH, KEGG or MetaCyc, so a group may be only a fragment of its pathway.

- L-cysteine zwitterion + dioxygen -> 3-sulfino-L-alanine(1-) + H+ in the cytosol. L-Cysteine:oxygen oxidoreductase (1.13.11.20), encoded by QBM86152.1. KEGG R00893.
- 3-sulfino-L-alanine(1-) + 2-oxoglutarate -> 3-sulfinopyruvate + L-glutamate in the cytosol. 3-sulfino-L-alanine:2-oxoglutarate aminotransferase (2.6.1.1), encoded by QBM86507.1. KEGG R02619.
- acetyl-CoA(4-) + L-homoserine zwitterion <-> O-acetyl-L-homoserine zwitterion + coenzyme A(4-) in the cytosol. Acetyl-CoA:L-homoserine O-acetyltransferase (2.3.1.31), encoded by QBM90048.1 or QBM86855.1. KEGG R01776.
- O-acetyl-L-homoserine zwitterion + L-cysteine zwitterion -> acetate + L-cystathionine dizwitterion + H+ in the cytosol. O-Acetyl-L-homoserine succinate-lyase (adding cysteine) (2.5.1.48), encoded by QBM88834.1. KEGG R03217.
- L-cystathionine dizwitterion + water -> ammonium + L-homocysteine zwitterion + pyruvate in the cytosol. L-cystathionine L-homocysteine-lyase (deaminating; pyruvate-forming) (EC 4.4.1.8, 4.4.1.13), encoded by QBM90515.1. KEGG R01286.
- S-adenosyl-L-methionine zwitterion + L-homocysteine zwitterion -> S-adenosyl-L-homocysteine zwitterion + 2 H+ + L-methionine zwitterion in the cytosol. S-Adenosyl-L-methionine:L-homocysteine S-methyltransferase (2.1.1.10), encoded by QBM85835.1. KEGG R00650.
- S-adenosyl-L-homocysteine zwitterion + water + H+ <-> adenosine + L-homocysteine zwitterion in the cytosol. S-Adenosyl-L-homocysteine hydrolase (3.3.1.1), encoded by QBM85500.1. KEGG R00192.
- L-methionine zwitterion + (6S)-5,6,7,8-tetrahydrofolate <-> 5-methyltetrahydrofolate(2-) + L-homocysteine zwitterion in the cytosol. 5-Methyltetrahydrofolate:L-homocysteine S-methyltransferase (2.1.1.13), no gene assigned. KEGG R00946.
- ATP(4-) + water + L-methionine zwitterion -> S-adenosyl-L-methionine zwitterion + hydrogenphosphate + diphosphate(3-) in the cytosol. ATP:L-methionine S-adenosyltransferase (2.5.1.6), encoded by QBM88991.1. KEGG R00177.
- S-adenosyl-L-methionine zwitterion + H+ -> S-adenosylmethioninaminium + carbon dioxide in the cytosol. S-adenosyl-L-methionine carboxy-lyase [S-adenosyl 3-(methylsulfanyl)propylamine-forming] (4.1.1.50), encoded by QBM86101.1. KEGG R00178.
- S-adenosylmethioninaminium + putrescine -> 5'-S-methyl-5'-thioadenosine + H+ + spermidine(3+) in the cytosol. S-adenosylmethioninamine:putrescine 3-aminopropyltransferase (2.5.1.16), encoded by QBM85710.1. KEGG R01920.
- 5'-S-methyl-5'-thioadenosine + hydrogenphosphate -> S-methyl-5-thio-alpha-D-ribose 1-phosphate(2-) + adenine in the cytosol. S-methyl-5'-thioadenosine:phosphate S-methyl-5-thio-D-ribosyl-transferase (2.4.2.28), encoded by QBM87347.1. KEGG R01402.
- S-methyl-5-thio-alpha-D-ribose 1-phosphate(2-) <-> S-methyl-5-thio-D-ribulose 1-phosphate(2-) in the cytosol. 5-methylthio-5-deoxy-D-ribose-1-phosphate ketol-isomerase (5.3.1.23), encoded by QBM86904.1. KEGG R04420.
- S-methyl-5-thio-D-ribulose 1-phosphate(2-) -> 5-(methylsulfanyl)-2,3-dioxopentyl phosphate(2-) + water in the cytosol. S-methyl-5-thio-D-ribulose-1-phosphate hydro-lyase (4.2.1.109), encoded by QBM87362.1. KEGG R07392.
- 5-(methylsulfanyl)-2,3-dioxopentyl phosphate(2-) + water -> 1,2-dihydroxy-5-(methylthio)pent-1-en-3-one + hydrogenphosphate in the cytosol. 5-(methylthio)-2,3-dioxopentyl-phosphate phosphohydrolase (isomerizing) (3.1.3.77), encoded by QBM91157.1. KEGG R07395.
- 1,2-dihydroxy-5-(methylthio)pent-1-en-3-one + dioxygen -> carbon monoxide + formate + 2 H+ + 3-(methylthio)propionate in the cytosol. 1.2-dihydroxy-5-(methylthio)pent-1-en-3-one:oxygen oxidoreductase (formate- and CO-forming) (1.13.11.53), encoded by QBM87018.1. KEGG R07363.
- S-adenosylmethioninaminium + spermidine(3+) -> 5'-S-methyl-5'-thioadenosine + H+ + spermine(4+) in the cytosol. S-adenosylmethioninamine:spermidine 3-aminopropyltransferase (2.5.1.16|2.5.1.22), encoded by QBM89083.1. KEGG R02869.
- O-acetyl-L-homoserine zwitterion + hydrogen sulfide -> acetate + H+ + L-homocysteine zwitterion in the cytosol. O-acetyl-L-homoserine:hydrogen sulfide S-(3-amino-3-carboxypropyl)transferase (2.5.1.49), encoded by QBM90136.1. KEGG R01287.
- L-serine zwitterion <-> dehydroalanine + water in the cytosol. L-serine hydro-lyase (4.3.1.17), encoded by QBM90008.1 or QBM86002.1. KEGG R00590.
- L-cysteine zwitterion + water -> hydrogen sulfide + ammonium + pyruvate in the cytosol. L-cysteine hydrogen-sulfide-lyase (deaminating pyruvate-forming) (4.4.1.1), encoded by QBM87131.1. KEGG R00782.